Cardiolipin Biosynthesis CL(a-13:0/18:2(9Z,11Z)/a-13:0/i-21:0)[rac] (SMP0406400)

Organism: Mus musculus
Category: Metabolite Pathway / Metabolic

Description:
Cardiolipin (CL) is an important component of the inner mitochondrial membrane where it constitutes about 20% of the total lipid composition. It is essential for the optimal function of numerous enzymes that are involved in mitochondrial energy metabolism (Wikipedia). Cardiolipin biosynthesis occurs mainly in the mitochondria, but there also exists an alternative synthesis route for CDP-diacylglycerol that takes place in the endoplasmic reticulum. This second route may supplement this pathway. All membrane-localized enzymes are coloured dark green in the image. First, dihydroxyacetone phosphate (or glycerone phosphate) from glycolysis is used by the cytosolic enzyme glycerol-3-phosphate dehydrogenase [NAD(+)] to synthesize sn-glycerol 3-phosphate. Second, the mitochondrial outer membrane enzyme glycerol-3-phosphate acyltransferase esterifies an acyl-group to the sn-1 position of sn-glycerol 3-phosphate to form 1-acyl-sn-glycerol 3-phosphate (lysophosphatidic acid or LPA). Third, the enzyme 1-acyl-sn-glycerol-3-phosphate acyltransferase converts LPA into phosphatidic acid (PA or 1,2-diacyl-sn-glycerol 3-phosphate) by esterifying an acyl-group to the sn-2 position of the glycerol backbone. PA is then transferred to the inner mitochondrial membrane to continue cardiolipin synthesis. Fourth, magnesium-dependent phosphatidate cytidylyltransferase catalyzes the conversion of PA into CDP-diacylglycerol. Fifth, CDP-diacylglycerol--glycerol-3-phosphate 3-phosphatidyltransferase synthesizes phosphatidylglycerophosphate (PGP). Sixth, phosphatidylglycerophosphatase and protein-tyrosine phosphatase dephosphorylates PGP to form phosphatidylglycerol (PG). Last, cardiolipin synthase catalyzes the synthesis of cardiolipin by transferring a phosphatidyl group from a second CDP-diacylglycerol to PG. It requires a divalent metal cation cofactor.

Reactions among these elements:
1. Dihydroxyacetone phosphate + NADH => Glycerol 3-phosphate + NAD; enzyme: Glycerol-3-phosphate dehydrogenase [NAD(+)], cytoplasmic (Gpd1)
2. Anteisotridecanoyl-CoA + Glycerol 3-phosphate => Coenzyme A + LysoPA(a-13:0/0:0); enzyme: Glycerol-3-phosphate acyltransferase
3. LysoPA(a-13:0/0:0) + (9Z,11Z)-Octadecadienoyl-CoA => PA(a-13:0/18:2(9Z,11Z)) + Coenzyme A; enzyme: 1-Acyl-sn-glycerol-3-phosphate acyltransferase epsilon
4. Cytidine triphosphate + PA(a-13:0/18:2(9Z,11Z)) => Pyrophosphate + CDP-DG(a-13:0/18:2(9Z,11Z)); enzyme: Phosphatidate cytidylyltransferase 2
5. CDP-DG(a-13:0/18:2(9Z,11Z)) + Glycerol 3-phosphate => PGP(a-13:0/18:2(9Z,11Z)) + Cytidine monophosphate; enzyme: CDP-diacylglycerol--glycerol-3-phosphate 3-phosphatidyltransferase, mitochondrial

Proteins:
Glycerol-3-phosphate dehydrogenase [NAD(+)], cytoplasmic (Gpd1, P13707); Glycerol-3-phosphate dehydrogenase [NAD(+)], cytoplasmic (Gpd1, Q5DTS5); 1-Acyl-sn-glycerol-3-phosphate acyltransferase epsilon (Agpat5, Q9D1E8); 1-acyl-sn-glycerol-3-phosphate acyltransferase epsilon (Agpat5, Q8CGN6); Phosphatidate cytidylyltransferase 2 (Cds2, Q99L43); Phosphatidate cytidylyltransferase 2 (Cds2, Q6NSU1); CDP-diacylglycerol--glycerol-3-phosphate 3-phosphatidyltransferase, mitochondrial (Pgs1, Q8BHF7); CDP-diacylglycerol--glycerol-3-phosphate 3-phosphatidyltransferase, mitochondrial (Pgs1, Q8R4R7); Phosphatidylglycerophosphatase and protein-tyrosine phosphatase 1 (Ptpmt1, Q66GT5); Phosphatidylglycerophosphatase and protein-tyrosine phosphatase 1 (Ptpmt1, Q9D622); Glycerol-3-phosphate acyltransferase; Cardiolipin synthase

Genes in the diagram:
Gpam, Crls1

Metabolites:
(9Z,11Z)-Octadecadienoyl-CoA; Anteisotridecanoyl-CoA; CDP-DG(a-13:0/18:2(9Z,11Z)); CDP-DG(a-13:0/i-21:0); Coenzyme A; Cytidine monophosphate; Cytidine triphosphate; Dihydroxyacetone phosphate; Glycerol 3-phosphate; Hydrogen Ion; LysoPA(a-13:0/0:0); NAD; NADH; PA(a-13:0/18:2(9Z,11Z)); PG(16:0/16:0); PGP(a-13:0/18:2(9Z,11Z)); Phosphate; Pyrophosphate; Water

References:
PMID 3027100, PMID 3755721, PMID 3015943, PMID 1721057, PMID 16682971, PMID 16141072